One subsystem of SRR9222178.asm1 (Gibbons-Lab/2021_microbiome_course_data), a genome-scale metabolic model of an organism or community that the file does not name: 48 reactions and 29 genes.
The model file names no subsystems; reactions are grouped by the subsystem or pathway that their identifiers have in BiGG, VMH, KEGG or MetaCyc, so a group may be only a fragment of its pathway.

- (R)-3-Hydroxyoctanoyl-[acyl-carrier protein] → H2O + Trans-Oct-2-enoyl-[acyl-carrier protein] in the cytosol. 3-hydroxyacyl-[acyl-carrier-protein] dehydratase (n-C8:0) (EC 2.3.1.-, 2.3.1.85, 2.3.1.86, 4.2.1.58, 4.2.1.59, 4.2.1.61), encoded by k141_216_15.
- H+ + NADH + Trans-Oct-2-enoyl-[acyl-carrier protein] → NAD+ + Octanoyl-ACP (n-C8:0ACP) in the cytosol. Enoyl-[acyl-carrier-protein] reductase (NADH) (n-C8:0) (EC 2.3.1.-), encoded by k141_135_86 or k141_143_10.
- H2O + Octanoyl-ACP (n-C8:0ACP) → Acyl carrier protein + H+ + Octanoate (n-C8:0) in the cytosol. Fatty-acyl-ACP hydrolase (EC 3.1.2.21), no gene assigned.
- Acyl carrier protein + ATP + Tetradecenoate (n-C14:1) → AMP + Diphosphate + Cis-tetradec-7-enoyl-[acyl-carrier protein] (n-C14:1) in the cytosol. Acyl-[acyl-carrier-protein] synthetase  (n-C14:1) (EC 6.2.1.20), encoded by k141_0_5 or k141_135_94 or k141_182_130.
- Acyl carrier protein + ATP + Hexadecenoate (n-C16:1) → AMP + Cis-hexadec-9-enoyl-[acyl-carrier protein] (n-C16:1) + Diphosphate in the cytosol. Acyl-[acyl-carrier-protein] synthetase  (n-C16:1), encoded by k141_0_5 or k141_135_94 or k141_182_130.
- Acyl carrier protein + ATP + Dodecanoate (n-C12:0) → AMP + Dodecanoyl-ACP (n-C12:0ACP) + Diphosphate in the cytosol. Acyl-[acyl-carrier-protein] synthetase  (n-C12:0) (EC 6.2.1.), encoded by k141_0_5 or k141_135_94 or k141_182_130.
- Acyl carrier protein + ATP + Octanoate (n-C8:0) → AMP + Octanoyl-ACP (n-C8:0ACP) + Diphosphate in the cytosol. Acyl-[acyl-carrier-protein] synthetase  (n-C8:0) (EC 6.2.1.), encoded by k141_0_5 or k141_135_94 or k141_182_130.
- H+ + NADPH + Trans-Oct-2-enoyl-[acyl-carrier protein] → NADP+ + Octanoyl-ACP (n-C8:0ACP) in the cytosol. Enoyl-[acyl-carrier-protein] reductase (NADPH) (n-C8:0) (EC 2.3.1.86), encoded by k141_143_10.
- 2 D-Alanine + ATP ⇌ ADP + D-Alanyl-D-alanine + H+ + Phosphate in the cytosol. D-alanine-D-alanine ligase (reversible) (EC 6.3.2.4), encoded by k141_178_30.
- D-Alanyl-D-alanine + ATP + UDP-N-acetylmuramoyl-L-alanyl-D-gamma-glutamyl-meso-2,6-diaminopimelate → ADP + H+ + Phosphate + UDP-N-acetylmuramoyl-L-alanyl-D-glutamyl-meso-2,6-diaminopimeloyl-D-alanyl-D-alanine in the cytosol. UDP-N-acetylmuramoyl-L-alanyl-D-glutamyl-meso-2,6-diaminopimeloyl-D-alanyl-D-alanine synthetase (EC 6.3.2.10), encoded by k141_178_24.
- Undecaprenyl phosphate + UDP-N-acetylmuramoyl-L-alanyl-D-glutamyl-meso-2,6-diaminopimeloyl-D-alanyl-D-alanine → Undecaprenyl-diphospho-N-acetylmuramoyl-L-alanyl-D-glutamyl-meso-2,6-diaminopimeloyl-D-alanyl-D-alanine + UMP in the cytosol. Phospho-N-acetylmuramoyl-pentapeptide-transferase (meso-2,6-diaminopimelate) (EC 2.7.8.13), encoded by k141_178_25.
- UDP-N-acetyl-D-glucosamine + Undecaprenyl-diphospho-N-acetylmuramoyl-L-alanyl-D-glutamyl-meso-2,6-diaminopimeloyl-D-alanyl-D-alanine → H+ + Undecaprenyl-diphospho-N-acetylmuramoyl-(N-acetylglucosamine)-L-ala-D-glu-meso-2,6-diaminopimeloyl-D-ala-D-ala + UDP in the cytosol. UDP-N-acetylglucosamine-N-acetylmuramyl-(pentapeptide)pyrophosphoryl-undecaprenol N-acetylglucosamine transferase (EC 2.4.1.227), encoded by k141_178_28.
- ATP [cytosol] + CoA [cytosol] + Decanoate (n-C10:0) [periplasm] + H+ [periplasm] → AMP [cytosol] + Decanoyl-CoA (n-C10:0CoA) [cytosol] + H+ [cytosol] + Diphosphate [cytosol]. Fatty-acid-CoA ligase (decanoate transport via vectoral Co-A coupling), encoded by k141_120_3 or k141_135_94 or k141_188_25.
- Decanoyl-CoA (n-C10:0CoA) + H2O → CoA + Decanoate (n-C10:0) + H+ in the cytosol. Fatty-acid-CoA thioesterase (decanoate) (EC 3.1.2.2), no gene assigned.
- ATP [cytosol] + CoA [cytosol] + Dodecanoate (n-C12:0) [periplasm] + H+ [periplasm] → AMP [cytosol] + Dodecanoyl-CoA (n-C12:0CoA) [cytosol] + H+ [cytosol] + Diphosphate [cytosol]. Fatty-acid-CoA ligase (dodecanoate transport via vectoral Co-A coupling), encoded by k141_120_3 or k141_135_94 or k141_188_25.
- Dodecanoyl-CoA (n-C12:0CoA) + H2O → CoA + Dodecanoate (n-C12:0) + H+ in the cytosol. Fatty-acid-CoA thioesterase (dodecanoate) (EC 3.1.2.2), no gene assigned.
- ATP [cytosol] + CoA [cytosol] + H+ [periplasm] + Tetradecanoate (n-C14:0) [periplasm] → AMP [cytosol] + H+ [cytosol] + Diphosphate [cytosol] + Tetradecanoyl-CoA (n-C14:0CoA) [cytosol]. Fatty-acid-CoA ligase (tetradecanoate transport via vectoral Co-A coupling), encoded by k141_120_3 or k141_135_94 or k141_188_25.
- H2O + Tetradecanoyl-CoA (n-C14:0CoA) → CoA + H+ + Tetradecanoate (n-C14:0) in the cytosol. Fatty-acid-CoA thioesterase (tetradecanoate) (EC 3.1.2.2), no gene assigned.
- ATP [cytosol] + CoA [cytosol] + H+ [periplasm] + Tetradecenoate (n-C14:1) [periplasm] → AMP [cytosol] + H+ [cytosol] + Diphosphate [cytosol] + Tetradecenoyl-CoA (n-C14:1CoA) [cytosol]. Fatty-acid-CoA ligase (tetradecenoate transport via vectoral Co-A coupling), encoded by k141_120_3 or k141_135_94 or k141_188_25.
- H2O + Tetradecenoyl-CoA (n-C14:1CoA) → CoA + H+ + Tetradecenoate (n-C14:1) in the cytosol. Fatty-acid-CoA thioesterase (tetradecenoate), no gene assigned.
- ATP [cytosol] + CoA [cytosol] + H+ [periplasm] + Hexadecanoate (n-C16:0) [periplasm] → AMP [cytosol] + H+ [cytosol] + Palmitoyl-CoA (n-C16:0CoA) [cytosol] + Diphosphate [cytosol]. Fatty-acid-CoA ligase (hexadecanoate transport via vectoral Co-A coupling), encoded by k141_120_3 or k141_135_94 or k141_188_25.
- H2O + Palmitoyl-CoA (n-C16:0CoA) → CoA + H+ + Hexadecanoate (n-C16:0) in the cytosol. Fatty-acid-CoA thioesterase (hexadecanoate) (EC 3.1.2.2, 3.1.2.22), no gene assigned.
- ATP [cytosol] + CoA [cytosol] + H+ [periplasm] + Hexadecenoate (n-C16:1) [periplasm] → AMP [cytosol] + H+ [cytosol] + Hexadecenoyl-CoA (n-C16:1CoA) [cytosol] + Diphosphate [cytosol]. Fatty-acid-CoA ligase (hexadecenoate transport via vectoral Co-A coupling), encoded by k141_120_3 or k141_135_94 or k141_188_25.
- H2O + Hexadecenoyl-CoA (n-C16:1CoA) → CoA + H+ + Hexadecenoate (n-C16:1) in the cytosol. Fatty-acid-CoA thioesterase (hexadecenoate), no gene assigned.
- ATP [cytosol] + CoA [cytosol] + H+ [periplasm] + Octadecanoate (n-C18:0) [periplasm] → AMP [cytosol] + H+ [cytosol] + Diphosphate [cytosol] + Stearoyl-CoA (n-C18:0CoA) [cytosol]. Fatty-acid-CoA ligase (octadecanoate transport via vectoral Co-A coupling), encoded by k141_120_3 or k141_135_94 or k141_188_25.
- H2O + Stearoyl-CoA (n-C18:0CoA) → CoA + H+ + Octadecanoate (n-C18:0) in the cytosol. Fatty-acid-CoA thioesterase (octadecanoate) (EC 3.1.2.2), no gene assigned.
- ATP [cytosol] + CoA [cytosol] + H+ [periplasm] + Octadecenoate (n-C18:1) [periplasm] → AMP [cytosol] + H+ [cytosol] + Octadecenoyl-CoA (n-C18:1CoA) [cytosol] + Diphosphate [cytosol]. Fatty-acid-CoA ligase (octadecenoate transport via vectoral Co-A coupling), encoded by k141_120_3 or k141_135_94 or k141_188_25.
- H2O + Octadecenoyl-CoA (n-C18:1CoA) → CoA + H+ + Octadecenoate (n-C18:1) in the cytosol. Fatty-acid-CoA thioesterase (octadecenoate), no gene assigned.
- ATP [cytosol] + CoA [cytosol] + H+ [periplasm] + Hexanoate (n-C6:0) [periplasm] → AMP [cytosol] + H+ [cytosol] + Hexanoyl-CoA (n-C6:0CoA) [cytosol] + Diphosphate [cytosol]. Fatty-acid-CoA ligase (hexanoate transport via vectoral Co-A coupling), encoded by k141_120_3 or k141_135_94 or k141_188_25.
- H2O + Hexanoyl-CoA (n-C6:0CoA) → CoA + H+ + Hexanoate (n-C6:0) in the cytosol. Fatty-acid-CoA thioesterase (hexanoate), no gene assigned.
- ATP [cytosol] + CoA [cytosol] + H+ [periplasm] + Octanoate (n-C8:0) [periplasm] → AMP [cytosol] + H+ [cytosol] + Octanoyl-CoA (n-C8:0CoA) [cytosol] + Diphosphate [cytosol]. Fatty-acid-CoA ligase (octanoate transport via vectoral Co-A coupling), encoded by k141_120_3 or k141_135_94 or k141_188_25.
- H2O + Octanoyl-CoA (n-C8:0CoA) → CoA + H+ + Octanoate (n-C8:0) in the cytosol. Fatty-acid-CoA thioesterase (octanoate), no gene assigned.
- Acetyl-CoA + D-Glucosamine 1-phosphate → N-Acetyl-D-glucosamine 1-phosphate + CoA + H+ in the cytosol. Glucosamine-1-phosphate N-acetyltransferase (EC 2.3.1.157, 2.3.1.4), encoded by k141_114_8 or k141_184_48.
- N-Acetyl-D-glucosamine 1-phosphate + H+ + UTP → Diphosphate + UDP-N-acetyl-D-glucosamine in the cytosol. UDP-N-acetylglucosamine diphosphorylase (EC 2.7.7.23), encoded by k141_114_8 or k141_184_48.
- Phosphoenolpyruvate + UDP-N-acetyl-D-glucosamine → Phosphate + UDP-N-acetyl-3-O-(1-carboxyvinyl)-D-glucosamine in the cytosol. UDP-N-acetylglucosamine 1-carboxyvinyltransferase (EC 2.5.1.7), encoded by k141_135_41.
- H+ + NADPH + UDP-N-acetyl-3-O-(1-carboxyvinyl)-D-glucosamine → NADP+ + UDP-N-acetylmuramate in the cytosol. UDP-N-acetylenolpyruvoylglucosamine reductase (EC 1.3.1.98), encoded by k141_150_3 or k141_8_11.
- L-Alanine + ATP + UDP-N-acetylmuramate → ADP + H+ + Phosphate + UDP-N-acetylmuramoyl-L-alanine in the cytosol. UDP-N-acetylmuramoyl-L-alanine synthetase (EC 6.3.2.8), encoded by k141_178_29 or k141_52_68.
- ATP + D-Glutamate + UDP-N-acetylmuramoyl-L-alanine → ADP + H+ + Phosphate + UDP-N-acetylmuramoyl-L-alanyl-D-glutamate in the cytosol. UDP-N-acetylmuramoyl-L-alanyl-D-glutamate synthetase (EC 6.3.2.9), encoded by k141_178_26.
- Meso-2,6-Diaminoheptanedioate + ATP + UDP-N-acetylmuramoyl-L-alanyl-D-glutamate → ADP + H+ + Phosphate + UDP-N-acetylmuramoyl-L-alanyl-D-gamma-glutamyl-meso-2,6-diaminopimelate in the cytosol. UDP-N-acetylmuramoyl-L-alanyl-D-glutamyl-meso-2,6-diaminopimelate synthetase (EC 6.3.2.13), encoded by k141_178_23.
- D-Glucose 1-phosphate + H+ + UTP → Diphosphate + UDPglucose in the cytosol. UTP-glucose-1-phosphate uridylyltransferase (irreversible) (EC 2.7.7.64, 2.7.7.9), encoded by k141_118_64 or k141_182_26.
- D-Fructose 6-phosphate + L-Glutamine → D-Glucosamine 6-phosphate + L-Glutamate in the cytosol. Glutamine-fructose-6-phosphate transaminase (EC 2.6.1.16), encoded by k141_184_49.
- D-Glucosamine 1-phosphate ⇌ D-Glucosamine 6-phosphate in the cytosol. Phosphoglucosamine mutase (EC 5.4.2.10), encoded by k141_118_59 or k141_54_6.
- D-Glutamate ⇌ L-Glutamate in the cytosol. Glutamate racemase (EC 5.1.1.3), encoded by k141_143_35.
- H2O + 1D-myo-Inositol 1-phosphate → Myo-Inositol + Phosphate in the cytosol. Myo-inositol 1-phosphatase (EC 3.1.3.25), encoded by k141_120_7.
- H2O + Undecaprenyl diphosphate → H+ + Phosphate + Undecaprenyl phosphate in the cytosol. Undecaprenyl-diphosphatase, encoded by k141_135_62.
- H2O + Undecaprenyl diphosphate → H+ + Phosphate + Undecaprenyl phosphate in the extracellular space. Undecaprenyl-diphosphatase (periplasm), encoded by k141_135_62.
- GDP-D-mannose + H2O → GMP + 2 H+ + D-Mannose 1-phosphate in the cytosol. GDP-mannose phyrophosphatase (EC 3.6.1.-, 3.6.1.21), no gene assigned.
- GDP + H+ + D-Mannose 1-phosphate → GDP-D-mannose + Phosphate in the cytosol. Mannose-1-phosphate guanylyltransferase (GDP) (EC 2.7.7.22), encoded by k141_114_8.

Subsystem: Cell Envelope Biosynthesis